reduced_model_S34 (LewisLabUCSD/iCHO3K): TRANSPORT, LYSOSOMAL
Organism: an organism or community that the file does not name
70 reactions and 36 genes.

1. 7-glutamyl-10FTHF transport, lysosomal
   10-formyltetrahydrofolate-[glu](7) [cytosol] → 10-formyltetrahydrofolate-[glu](7) [lysosome]

2. 10-Formyltetrahydrofolate lysosomal transport via diffusion
   10-formyltetrahydrofolate [cytosol] ⇌ 10-formyltetrahydrofolate [lysosome]

3. 7-glutamyl-DHF transport, lysosomal
   heptaglutamyl folate (dhf) [cytosol] → heptaglutamyl folate (dhf) [lysosome]

4. 7-glutamyl-THF transport, lysosomal
   heptaglutamyl folate (thf) [cytosol] → heptaglutamyl folate (thf) [lysosome]

5. acgagbside hs intracellular transport
   alpha galnac globoside [cytosol] ⇌ alpha galnac globoside [lysosome]

6. N-acetyl-galactosamine lysosomal efflux
   n-acetyl-d-galactosamine [lysosome] → n-acetyl-d-galactosamine [cytosol]

7. N-acetyl-glucosamine lysosomal efflux
   n-acetyl-d-glucosamine [lysosome] ⇌ n-acetyl-d-glucosamine [cytosol]

8. N-acetylneuraminate transport into lysososme
   H+ [cytosol] + n-acetylneuraminate [cytosol] ⇌ H+ [lysosome] + n-acetylneuraminate [lysosome]
   Genes: Slc17a5

9. adenosine facilated transport from lysosome
   adenosine [lysosome] ⇌ adenosine [cytosol]
   Genes: Slc29a3

10. V-type ATPase, H+ transporting, lysosomal, EC 3.6.3.14
   atp c10h12n5o13p3 [cytosol] + 3 H+ [cytosol] + h2o [cytosol] → phosphate [cytosol] + adp c10h12n5o10p2 [cytosol] + 4 H+ [lysosome]
   Genes: ((Atp6v0a4 and Atp6v0b and Atp6v0c and Atp6v0e1 and Atp6v0d2) or (Atp6v0a4 and Atp6v0b and Atp6v0c and Atp6v0e1 and Atp6v0d1) or (Atp6v0b and Atp6v0c and Atp6v0e1 and Atp6v0a1 and Atp6v0d2) or (Atp6v0b and Atp6v0c and Atp6v0e1 and Atp6v0a1 and Atp6v0d1) or (Atp6v0b and Atp6v0c and Atp6v0e1 and Atp6v0a4 and Atp6v0d2) or (Atp6v0b and Atp6v0c and Atp6v0e1 and Tcirg1 and Atp6v0d1) or (Atp6v0b and Atp6v0c and Atp6v0e1 and Atp6v0d2 and Atp6v0a4) or (Atp6v0b and Atp6v0c and Atp6v0e1 and Atp6v0d1 and Atp6v0a2) or (Atp6v0b and Atp6v0c and Atp6v0e1 and Tcirg1 and Atp6v0d2) or (Atp6v0b and Atp6v0c and Atp6v0e1 and Atp6v0a4 and Atp6v0d1) or (Atp6v0b and Atp6v0c and Atp6v0e1 and Atp6v0d2 and Atp6v0a2) or (Atp6v0b and Atp6v0c and Atp6v0e1 and Atp6v0d1 and Atp6v0a4) or (Atp6v0b and Atp6v0c and Atp6v0e1 and Tcirg1 and Atp6v0d2) or (Atp6v0b and Atp6v0c and Atp6v0e1 and Tcirg1 and Atp6v0d1)) and ((Atp6v1d and Atp6v1f and Atp6v1e1 and Atp6v1c2 and Atp6v1a and Atp6v1h and Atp6v1g1 and Atp6v1b2) or (Atp6v1d and Atp6v1f and Atp6v1g3 and Atp6v1c2 and Atp6v1b1 and Atp6v1e2 and Atp6v1h and Atp6v1a) or (Atp6v1d and Atp6v1h and Atp6v1f and Atp6v1g2 and Atp6v1e2 and Atp6v1a and Atp6v1b2 and Atp6v1c1) or (Atp6v1d and Atp6v1f and Atp6v1c2 and Atp6v1g2 and Atp6v1a and Atp6v1e2 and Atp6v1h and Atp6v1b2) or (Atp6v1d and Atp6v1f and Atp6v1g2 and Atp6v1h and Atp6v1e1 and Atp6v1c1 and Atp6v1a and Atp6v1b2) or (Atp6v1d and Atp6v1h and Atp6v1f and Atp6v1g2 and Atp6v1e1 and Atp6v1a and Atp6v1c1 and Atp6v1b2) or (Atp6v1d and Atp6v1h and Atp6v1f and Atp6v1g3 and Atp6v1e1 and Atp6v1b1 and Atp6v1a and Atp6v1c1) or (Atp6v1d and Atp6v1f and Atp6v1c2 and Atp6v1e2 and Atp6v1g3 and Atp6v1h and Atp6v1a and Atp6v1b2) or (Atp6v1d and Atp6v1f and Atp6v1g3 and Atp6v1e1 and Atp6v1b1 and Atp6v1a and Atp6v1h and Atp6v1c1) or (Atp6v1d and Atp6v1f and Atp6v1h and Atp6v1e1 and Atp6v1c2 and Atp6v1g2 and Atp6v1b1 and Atp6v1a) or (Atp6v1d and Atp6v1f and Atp6v1g2 and Atp6v1c1 and Atp6v1a and Atp6v1e2 and Atp6v1h and Atp6v1b2) or (Atp6v1d and Atp6v1h and Atp6v1f and Atp6v1a and Atp6v1e2 and Atp6v1g1 and Atp6v1c1 and Atp6v1b2) or (Atp6v1d and Atp6v1h and Atp6v1f and Atp6v1g2 and Atp6v1c2 and Atp6v1b1 and Atp6v1e2 and Atp6v1a) or (Atp6v1d and Atp6v1f and Atp6v1g2 and Atp6v1b1 and Atp6v1e1 and Atp6v1c1 and Atp6v1a and Atp6v1h) or (Atp6v1d and Atp6v1f and Atp6v1e2 and Atp6v1g3 and Atp6v1h and Atp6v1a and Atp6v1b2 and Atp6v1c1) or (Atp6v1d and Atp6v1h and Atp6v1f and Atp6v1g2 and Atp6v1e2 and Atp6v1c1 and Atp6v1a and Atp6v1b2) or (Atp6v1d and Atp6v1f and Atp6v1h and Atp6v1e1 and Atp6v1b1 and Atp6v1a and Atp6v1g3 and Atp6v1c1) or (Atp6v1d and Atp6v1h and Atp6v1f and Atp6v1g2 and Atp6v1e1 and Atp6v1c1 and Atp6v1b1 and Atp6v1a) or (Atp6v1d and Atp6v1f and Atp6v1e1 and Atp6v1a and Atp6v1h and Atp6v1g3 and Atp6v1c1 and Atp6v1b2) or (Atp6v1d and Atp6v1h and Atp6v1f and Atp6v1g2 and Atp6v1b1 and Atp6v1e2 and Atp6v1c1 and Atp6v1a) or (Atp6v1d and Atp6v1f and Atp6v1g2 and Atp6v1e2 and Atp6v1h and Atp6v1a and Atp6v1b2 and Atp6v1c1) or (Atp6v1d and Atp6v1h and Atp6v1f and Atp6v1b1 and Atp6v1a and Atp6v1e2 and Atp6v1g1 and Atp6v1c1) or (Atp6v1d and Atp6v1h and Atp6v1f and Atp6v1g2 and Atp6v1b1 and Atp6v1e2 and Atp6v1c1 and Atp6v1a) or (Atp6v1d and Atp6v1f and Atp6v1g3 and Atp6v1c2 and Atp6v1b1 and Atp6v1a and Atp6v1e2 and Atp6v1h) or (Atp6v1d and Atp6v1f and Atp6v1c2 and Atp6v1b1 and Atp6v1e2 and Atp6v1g3 and Atp6v1h and Atp6v1a) or (Atp6v1d and Atp6v1f and Atp6v1g2 and Atp6v1b1 and Atp6v1h and Atp6v1e1 and Atp6v1a and Atp6v1c1) or (Atp6v1d and Atp6v1h and Atp6v1f and Atp6v1g3 and Atp6v1e1 and Atp6v1c1 and Atp6v1a and Atp6v1b2) or (Atp6v1d and Atp6v1h and Atp6v1f and Atp6v1g3 and Atp6v1e2 and Atp6v1a and Atp6v1b2 and Atp6v1c1) or (Atp6v1d and Atp6v1f and Atp6v1g3 and Atp6v1e1 and Atp6v1a and Atp6v1h and Atp6v1c1 and Atp6v1b2) or (Atp6v1d and Atp6v1h and Atp6v1f and Atp6v1b1 and Atp6v1e2 and Atp6v1g3 and Atp6v1c1 and Atp6v1a) or (Atp6v1d and Atp6v1f and Atp6v1e2 and Atp6v1g3 and Atp6v1h and Atp6v1c1 and Atp6v1a and Atp6v1b2) or (Atp6v1d and Atp6v1f and Atp6v1c2 and Atp6v1g2 and Atp6v1b1 and Atp6v1e2 and Atp6v1h and Atp6v1a) or (Atp6v1d and Atp6v1h and Atp6v1f and Atp6v1g3 and Atp6v1e1 and Atp6v1c2 and Atp6v1a and Atp6v1b2) or (Atp6v1d and Atp6v1h and Atp6v1f and Atp6v1c2 and Atp6v1a and Atp6v1e2 and Atp6v1g1 and Atp6v1b2) or (Atp6v1d and Atp6v1f and Atp6v1c1 and Atp6v1g2 and Atp6v1a and Atp6v1e2 and Atp6v1h and Atp6v1b2) or (Atp6v1d and Atp6v1f and Atp6v1g3 and Atp6v1b1 and Atp6v1e2 and Atp6v1h and Atp6v1c1 and Atp6v1a) or (Atp6v1d and Atp6v1h and Atp6v1f and Atp6v1e1 and Atp6v1g2 and Atp6v1b1 and Atp6v1a and Atp6v1c1) or (Atp6v1d and Atp6v1f and Atp6v1h and Atp6v1g3 and Atp6v1e1 and Atp6v1c2 and Atp6v1a and Atp6v1b2) or (Atp6v1d and Atp6v1h and Atp6v1f and Atp6v1e1 and Atp6v1c1 and Atp6v1a and Atp6v1g3 and Atp6v1b2) or (Atp6v1d and Atp6v1h and Atp6v1f and Atp6v1g2 and Atp6v1e2 and Atp6v1c1 and Atp6v1a and Atp6v1b2) or (Atp6v1d and Atp6v1f and Atp6v1g2 and Atp6v1h and Atp6v1e1 and Atp6v1a and Atp6v1b2 and Atp6v1c1) or (Atp6v1d and Atp6v1f and Atp6v1g2 and Atp6v1e1 and Atp6v1c1 and Atp6v1a and Atp6v1h and Atp6v1b2) or (Atp6v1d and Atp6v1f and Atp6v1g2 and Atp6v1e2 and Atp6v1h and Atp6v1a and Atp6v1b2 and Atp6v1c1) or (Atp6v1d and Atp6v1f and Atp6v1g3 and Atp6v1e1 and Atp6v1c1 and Atp6v1a and Atp6v1h and Atp6v1b2) or (Atp6v1d and Atp6v1f and Atp6v1g3 and Atp6v1e2 and Atp6v1h and Atp6v1c1 and Atp6v1a and Atp6v1b2) or (Atp6v1d and Atp6v1f and Atp6v1e1 and Atp6v1c1 and Atp6v1a and Atp6v1h and Atp6v1g1 and Atp6v1b2) or (Atp6v1d and Atp6v1f and Atp6v1g2 and Atp6v1b1 and Atp6v1h and Atp6v1e1 and Atp6v1c1 and Atp6v1a) or (Atp6v1d and Atp6v1f and Atp6v1e1 and Atp6v1c2 and Atp6v1a and Atp6v1h and Atp6v1g3 and Atp6v1b2) or (Atp6v1d and Atp6v1h and Atp6v1f and Atp6v1e1 and Atp6v1c2 and Atp6v1a and Atp6v1g1 and Atp6v1b2) or (Atp6v1d and Atp6v1f and Atp6v1g3 and Atp6v1b1 and Atp6v1e2 and Atp6v1h and Atp6v1a and Atp6v1c1) or (Atp6v1d and Atp6v1f and Atp6v1h and Atp6v1g3 and Atp6v1e1 and Atp6v1b1 and Atp6v1a and Atp6v1c1) or (Atp6v1d and Atp6v1f and Atp6v1h and Atp6v1e1 and Atp6v1a and Atp6v1g3 and Atp6v1c1 and Atp6v1b2) or (Atp6v1d and Atp6v1f and Atp6v1a and Atp6v1e2 and Atp6v1h and Atp6v1g1 and Atp6v1c1 and Atp6v1b2) or (Atp6v1d and Atp6v1f and Atp6v1g2 and Atp6v1b1 and Atp6v1e2 and Atp6v1h and Atp6v1c1 and Atp6v1a) or (Atp6v1d and Atp6v1f and Atp6v1h and Atp6v1g3 and Atp6v1e1 and Atp6v1c1 and Atp6v1b1 and Atp6v1a) or (Atp6v1d and Atp6v1h and Atp6v1f and Atp6v1e1 and Atp6v1c2 and Atp6v1g2 and Atp6v1a and Atp6v1b2) or (Atp6v1d and Atp6v1f and Atp6v1g2 and Atp6v1b1 and Atp6v1h and Atp6v1e1 and Atp6v1a and Atp6v1c1) or (Atp6v1d and Atp6v1f and Atp6v1c2 and Atp6v1a and Atp6v1e2 and Atp6v1h and Atp6v1g1 and Atp6v1b2) or (Atp6v1d and Atp6v1h and Atp6v1f and Atp6v1e1 and Atp6v1c1 and Atp6v1a and Atp6v1g1 and Atp6v1b2) or (Atp6v1d and Atp6v1h and Atp6v1f and Atp6v1b1 and Atp6v1g3 and Atp6v1e1 and Atp6v1c1 and Atp6v1a) or (Atp6v1d and Atp6v1h and Atp6v1f and Atp6v1c1 and Atp6v1b1 and Atp6v1a and Atp6v1e2 and Atp6v1g1) or (Atp6v1d and Atp6v1f and Atp6v1e1 and Atp6v1c2 and Atp6v1b1 and Atp6v1a and Atp6v1h and Atp6v1g3) or (Atp6v1d and Atp6v1h and Atp6v1f and Atp6v1g2 and Atp6v1b1 and Atp6v1e2 and Atp6v1a and Atp6v1c1) or (Atp6v1d and Atp6v1h and Atp6v1f and Atp6v1c2 and Atp6v1b1 and Atp6v1a and Atp6v1e2 and Atp6v1g1) or (Atp6v1d and Atp6v1f and Atp6v1h and Atp6v1e1 and Atp6v1c2 and Atp6v1a and Atp6v1g3 and Atp6v1b2) or (Atp6v1d and Atp6v1f and Atp6v1c2 and Atp6v1a and Atp6v1e2 and Atp6v1h and Atp6v1g3 and Atp6v1b2) or (Atp6v1d and Atp6v1f and Atp6v1g2 and Atp6v1h and Atp6v1e1 and Atp6v1a and Atp6v1b2 and Atp6v1c1) or (Atp6v1d and Atp6v1f and Atp6v1g2 and Atp6v1h and Atp6v1e1 and Atp6v1c2 and Atp6v1a and Atp6v1b2) or (Atp6v1d and Atp6v1f and Atp6v1g3 and Atp6v1c2 and Atp6v1a and Atp6v1e2 and Atp6v1h and Atp6v1b2) or (Atp6v1d and Atp6v1f and Atp6v1e1 and Atp6v1c1 and Atp6v1a and Atp6v1h and Atp6v1g3 and Atp6v1b2) or (Atp6v1d and Atp6v1h and Atp6v1f and Atp6v1g3 and Atp6v1b1 and Atp6v1e2 and Atp6v1c1 and Atp6v1a) or (Atp6v1d and Atp6v1f and Atp6v1h and Atp6v1c2 and Atp6v1b1 and Atp6v1a and Atp6v1e2 and Atp6v1g1) or (Atp6v1d and Atp6v1h and Atp6v1f and Atp6v1e2 and Atp6v1g3 and Atp6v1a and Atp6v1b2 and Atp6v1c1) or (Atp6v1d and Atp6v1h and Atp6v1f and Atp6v1c2 and Atp6v1e2 and Atp6v1g3 and Atp6v1a and Atp6v1b2) or (Atp6v1d and Atp6v1f and Atp6v1b1 and Atp6v1g1 and Atp6v1h and Atp6v1e1 and Atp6v1c1 and Atp6v1a) or (Atp6v1d and Atp6v1h and Atp6v1f and Atp6v1e1 and Atp6v1c1 and Atp6v1b1 and Atp6v1a and Atp6v1g1) or (Atp6v1d and Atp6v1f and Atp6v1g2 and Atp6v1b1 and Atp6v1a and Atp6v1e2 and Atp6v1h and Atp6v1c1) or (Atp6v1d and Atp6v1f and Atp6v1h and Atp6v1g3 and Atp6v1e1 and Atp6v1c2 and Atp6v1b1 and Atp6v1a) or (Atp6v1d and Atp6v1f and Atp6v1b1 and Atp6v1g1 and Atp6v1h and Atp6v1e1 and Atp6v1a and Atp6v1c1) or (Atp6v1d and Atp6v1f and Atp6v1g1 and Atp6v1h and Atp6v1e1 and Atp6v1a and Atp6v1b2 and Atp6v1c1) or (Atp6v1d and Atp6v1f and Atp6v1e1 and Atp6v1c2 and Atp6v1b1 and Atp6v1a and Atp6v1h and Atp6v1g1) or (Atp6v1d and Atp6v1h and Atp6v1f and Atp6v1g2 and Atp6v1c2 and Atp6v1e2 and Atp6v1a and Atp6v1b2) or (Atp6v1d and Atp6v1f and Atp6v1e1 and Atp6v1c2 and Atp6v1g2 and Atp6v1b1 and Atp6v1a and Atp6v1h) or (Atp6v1d and Atp6v1f and Atp6v1b1 and Atp6v1e2 and Atp6v1g3 and Atp6v1h and Atp6v1a and Atp6v1c1) or (Atp6v1d and Atp6v1f and Atp6v1b1 and Atp6v1g3 and Atp6v1e1 and Atp6v1c1 and Atp6v1a and Atp6v1h) or (Atp6v1d and Atp6v1h and Atp6v1f and Atp6v1g3 and Atp6v1c2 and Atp6v1b1 and Atp6v1e2 and Atp6v1a) or (Atp6v1d and Atp6v1h and Atp6v1f and Atp6v1e1 and Atp6v1b1 and Atp6v1a and Atp6v1g3 and Atp6v1c1) or (Atp6v1d and Atp6v1h and Atp6v1f and Atp6v1g3 and Atp6v1e2 and Atp6v1c1 and Atp6v1a and Atp6v1b2) or (Atp6v1d and Atp6v1f and Atp6v1e1 and Atp6v1b1 and Atp6v1a and Atp6v1h and Atp6v1g1 and Atp6v1c1) or (Atp6v1d and Atp6v1f and Atp6v1g2 and Atp6v1c2 and Atp6v1b1 and Atp6v1e2 and Atp6v1h and Atp6v1a) or (Atp6v1d and Atp6v1f and Atp6v1h and Atp6v1e1 and Atp6v1c1 and Atp6v1a and Atp6v1g3 and Atp6v1b2) or (Atp6v1d and Atp6v1f and Atp6v1c2 and Atp6v1g2 and Atp6v1e2 and Atp6v1h and Atp6v1a and Atp6v1b2) or (Atp6v1d and Atp6v1f and Atp6v1g2 and Atp6v1b1 and Atp6v1e2 and Atp6v1h and Atp6v1a and Atp6v1c1) or (Atp6v1d and Atp6v1h and Atp6v1f and Atp6v1e1 and Atp6v1a and Atp6v1g1 and Atp6v1c1 and Atp6v1b2) or (Atp6v1d and Atp6v1f and Atp6v1g2 and Atp6v1b1 and Atp6v1a and Atp6v1e2 and Atp6v1h and Atp6v1c1) or (Atp6v1d and Atp6v1f and Atp6v1g2 and Atp6v1b1 and Atp6v1h and Atp6v1e1 and Atp6v1c1 and Atp6v1a) or (Atp6v1d and Atp6v1h and Atp6v1f and Atp6v1g2 and Atp6v1e1 and Atp6v1c1 and Atp6v1a and Atp6v1b2) or (Atp6v1d and Atp6v1f and Atp6v1g2 and Atp6v1h and Atp6v1e1 and Atp6v1c1 and Atp6v1a and Atp6v1b2) or (Atp6v1d and Atp6v1f and Atp6v1g3 and Atp6v1c1 and Atp6v1a and Atp6v1e2 and Atp6v1h and Atp6v1b2) or (Atp6v1d and Atp6v1h and Atp6v1f and Atp6v1g3 and Atp6v1e1 and Atp6v1a and Atp6v1c1 and Atp6v1b2) or (Atp6v1d and Atp6v1f and Atp6v1g2 and Atp6v1c2 and Atp6v1a and Atp6v1e2 and Atp6v1h and Atp6v1b2) or (Atp6v1d and Atp6v1f and Atp6v1g3 and Atp6v1e2 and Atp6v1h and Atp6v1a and Atp6v1b2 and Atp6v1c1) or (Atp6v1d and Atp6v1f and Atp6v1g2 and Atp6v1e1 and Atp6v1a and Atp6v1h and Atp6v1b2 and Atp6v1c1) or (Atp6v1d and Atp6v1f and Atp6v1g2 and Atp6v1b1 and Atp6v1e1 and Atp6v1a and Atp6v1h and Atp6v1c1) or (Atp6v1d and Atp6v1f and Atp6v1h and Atp6v1c2 and Atp6v1a and Atp6v1e2 and Atp6v1g1 and Atp6v1b2) or (Atp6v1d and Atp6v1f and Atp6v1g3 and Atp6v1c1 and Atp6v1b1 and Atp6v1a and Atp6v1e2 and Atp6v1h) or (Atp6v1d and Atp6v1h and Atp6v1f and Atp6v1g2 and Atp6v1b1 and Atp6v1e2 and Atp6v1a and Atp6v1c1) or (Atp6v1d and Atp6v1f and Atp6v1g3 and Atp6v1a and Atp6v1e2 and Atp6v1h and Atp6v1c1 and Atp6v1b2) or (Atp6v1d and Atp6v1f and Atp6v1g3 and Atp6v1e1 and Atp6v1c1 and Atp6v1b1 and Atp6v1a and Atp6v1h) or (Atp6v1d and Atp6v1h and Atp6v1f and Atp6v1g3 and Atp6v1e1 and Atp6v1c2 and Atp6v1b1 and Atp6v1a) or (Atp6v1d and Atp6v1f and Atp6v1h and Atp6v1g3 and Atp6v1e1 and Atp6v1a and Atp6v1c1 and Atp6v1b2) or (Atp6v1d and Atp6v1h and Atp6v1f and Atp6v1g2 and Atp6v1e2 and Atp6v1a and Atp6v1b2 and Atp6v1c1) or (Atp6v1d and Atp6v1f and Atp6v1h and Atp6v1b1 and Atp6v1a and Atp6v1e2 and Atp6v1g1 and Atp6v1c1) or (Atp6v1d and Atp6v1f and Atp6v1h and Atp6v1g3 and Atp6v1e1 and Atp6v1c1 and Atp6v1a and Atp6v1b2) or (Atp6v1d and Atp6v1f and Atp6v1e1 and Atp6v1c2 and Atp6v1g2 and Atp6v1a and Atp6v1h and Atp6v1b2) or (Atp6v1d and Atp6v1f and Atp6v1c1 and Atp6v1g2 and Atp6v1b1 and Atp6v1a and Atp6v1e2 and Atp6v1h) or (Atp6v1d and Atp6v1h and Atp6v1f and Atp6v1g3 and Atp6v1c2 and Atp6v1e2 and Atp6v1a and Atp6v1b2) or (Atp6v1d and Atp6v1f and Atp6v1h and Atp6v1e1 and Atp6v1c2 and Atp6v1b1 and Atp6v1a and Atp6v1g3) or (Atp6v1d and Atp6v1h and Atp6v1f and Atp6v1e1 and Atp6v1c2 and Atp6v1b1 and Atp6v1a and Atp6v1g1) or (Atp6v1d and Atp6v1f and Atp6v1c1 and Atp6v1a and Atp6v1e2 and Atp6v1h and Atp6v1g3 and Atp6v1b2) or (Atp6v1d and Atp6v1f and Atp6v1e1 and Atp6v1a and Atp6v1h and Atp6v1g1 and Atp6v1c1 and Atp6v1b2) or (Atp6v1d and Atp6v1h and Atp6v1f and Atp6v1g2 and Atp6v1e1 and Atp6v1b1 and Atp6v1a and Atp6v1c1) or (Atp6v1d and Atp6v1f and Atp6v1g2 and Atp6v1h and Atp6v1e1 and Atp6v1c2 and Atp6v1b1 and Atp6v1a) or (Atp6v1d and Atp6v1f and Atp6v1c1 and Atp6v1a and Atp6v1e2 and Atp6v1h and Atp6v1g1 and Atp6v1b2) or (Atp6v1d and Atp6v1f and Atp6v1b1 and Atp6v1a and Atp6v1e2 and Atp6v1h and Atp6v1g1 and Atp6v1c1) or (Atp6v1d and Atp6v1f and Atp6v1g2 and Atp6v1e2 and Atp6v1h and Atp6v1c1 and Atp6v1a and Atp6v1b2) or (Atp6v1d and Atp6v1h and Atp6v1f and Atp6v1e1 and Atp6v1c2 and Atp6v1g2 and Atp6v1b1 and Atp6v1a) or (Atp6v1d and Atp6v1h and Atp6v1f and Atp6v1e2 and Atp6v1g3 and Atp6v1c1 and Atp6v1a and Atp6v1b2) or (Atp6v1d and Atp6v1f and Atp6v1e1 and Atp6v1b1 and Atp6v1a and Atp6v1h and Atp6v1g3 and Atp6v1c1) or (Atp6v1d and Atp6v1h and Atp6v1f and Atp6v1c1 and Atp6v1a and Atp6v1e2 and Atp6v1g1 and Atp6v1b2) or (Atp6v1d and Atp6v1f and Atp6v1g2 and Atp6v1e1 and Atp6v1c1 and Atp6v1a and Atp6v1h and Atp6v1b2) or (Atp6v1d and Atp6v1f and Atp6v1g1 and Atp6v1h and Atp6v1e1 and Atp6v1c1 and Atp6v1a and Atp6v1b2) or (Atp6v1d and Atp6v1h and Atp6v1f and Atp6v1e1 and Atp6v1c1 and Atp6v1g2 and Atp6v1b1 and Atp6v1a) or (Atp6v1d and Atp6v1f and Atp6v1g3 and Atp6v1b1 and Atp6v1a and Atp6v1e2 and Atp6v1h and Atp6v1c1) or (Atp6v1d and Atp6v1f and Atp6v1g3 and Atp6v1e1 and Atp6v1c2 and Atp6v1a and Atp6v1h and Atp6v1b2) or (Atp6v1d and Atp6v1f and Atp6v1g2 and Atp6v1a and Atp6v1e2 and Atp6v1h and Atp6v1c1 and Atp6v1b2) or (Atp6v1d and Atp6v1f and Atp6v1g2 and Atp6v1c2 and Atp6v1e2 and Atp6v1h and Atp6v1a and Atp6v1b2) or (Atp6v1d and Atp6v1f and Atp6v1h and Atp6v1c1 and Atp6v1b1 and Atp6v1a and Atp6v1e2 and Atp6v1g1) or (Atp6v1d and Atp6v1h and Atp6v1f and Atp6v1e1 and Atp6v1c2 and Atp6v1a and Atp6v1g3 and Atp6v1b2) or (Atp6v1d and Atp6v1h and Atp6v1f and Atp6v1c2 and Atp6v1g2 and Atp6v1b1 and Atp6v1e2 and Atp6v1a) or (Atp6v1d and Atp6v1f and Atp6v1g2 and Atp6v1e1 and Atp6v1a and Atp6v1h and Atp6v1b2 and Atp6v1c1) or (Atp6v1d and Atp6v1f and Atp6v1g2 and Atp6v1c2 and Atp6v1b1 and Atp6v1a and Atp6v1e2 and Atp6v1h) or (Atp6v1d and Atp6v1f and Atp6v1h and Atp6v1e1 and Atp6v1c2 and Atp6v1a and Atp6v1g1 and Atp6v1b2) or (Atp6v1d and Atp6v1f and Atp6v1c2 and Atp6v1g2 and Atp6v1b1 and Atp6v1a and Atp6v1e2 and Atp6v1h) or (Atp6v1d and Atp6v1h and Atp6v1f and Atp6v1c2 and Atp6v1g2 and Atp6v1e2 and Atp6v1a and Atp6v1b2) or (Atp6v1d and Atp6v1f and Atp6v1b1 and Atp6v1e2 and Atp6v1g3 and Atp6v1h and Atp6v1c1 and Atp6v1a) or (Atp6v1d and Atp6v1f and Atp6v1h and Atp6v1e1 and Atp6v1c2 and Atp6v1g2 and Atp6v1a and Atp6v1b2) or (Atp6v1d and Atp6v1f and Atp6v1g2 and Atp6v1e1 and Atp6v1c2 and Atp6v1b1 and Atp6v1a and Atp6v1h) or (Atp6v1d and Atp6v1h and Atp6v1f and Atp6v1e1 and Atp6v1c1 and Atp6v1g2 and Atp6v1a and Atp6v1b2) or (Atp6v1d and Atp6v1f and Atp6v1h and Atp6v1a and Atp6v1e2 and Atp6v1g1 and Atp6v1c1 and Atp6v1b2) or (Atp6v1d and Atp6v1f and Atp6v1g2 and Atp6v1e2 and Atp6v1h and Atp6v1c1 and Atp6v1a and Atp6v1b2) or (Atp6v1d and Atp6v1f and Atp6v1g2 and Atp6v1b1 and Atp6v1e2 and Atp6v1h and Atp6v1a and Atp6v1c1) or (Atp6v1d and Atp6v1f and Atp6v1g2 and Atp6v1b1 and Atp6v1e2 and Atp6v1h and Atp6v1c1 and Atp6v1a) or (Atp6v1d and Atp6v1f and Atp6v1c1 and Atp6v1b1 and Atp6v1a and Atp6v1e2 and Atp6v1h and Atp6v1g3) or (Atp6v1d and Atp6v1f and Atp6v1g2 and Atp6v1e1 and Atp6v1c2 and Atp6v1a and Atp6v1h and Atp6v1b2) or (Atp6v1d and Atp6v1f and Atp6v1h and Atp6v1c1 and Atp6v1a and Atp6v1e2 and Atp6v1g1 and Atp6v1b2) or (Atp6v1d and Atp6v1f and Atp6v1g3 and Atp6v1c2 and Atp6v1e2 and Atp6v1h and Atp6v1a and Atp6v1b2) or (Atp6v1d and Atp6v1f and Atp6v1c1 and Atp6v1b1 and Atp6v1a and Atp6v1e2 and Atp6v1h and Atp6v1g1) or (Atp6v1d and Atp6v1f and Atp6v1e1 and Atp6v1c1 and Atp6v1b1 and Atp6v1a and Atp6v1h and Atp6v1g1) or (Atp6v1d and Atp6v1h and Atp6v1f and Atp6v1g2 and Atp6v1e1 and Atp6v1c2 and Atp6v1b1 and Atp6v1a) or (Atp6v1d and Atp6v1f and Atp6v1c2 and Atp6v1b1 and Atp6v1a and Atp6v1e2 and Atp6v1h and Atp6v1g1) or (Atp6v1d and Atp6v1f and Atp6v1g3 and Atp6v1e1 and Atp6v1c2 and Atp6v1b1 and Atp6v1a and Atp6v1h) or (Atp6v1d and Atp6v1f and Atp6v1g2 and Atp6v1b1 and Atp6v1e1 and Atp6v1a and Atp6v1h and Atp6v1c1) or (Atp6v1d and Atp6v1h and Atp6v1f and Atp6v1e1 and Atp6v1g2 and Atp6v1a and Atp6v1c1 and Atp6v1b2) or (Atp6v1d and Atp6v1h and Atp6v1f and Atp6v1b1 and Atp6v1e2 and Atp6v1g3 and Atp6v1a and Atp6v1c1) or (Atp6v1d and Atp6v1f and Atp6v1g2 and Atp6v1a and Atp6v1e2 and Atp6v1h and Atp6v1c1 and Atp6v1b2) or (Atp6v1d and Atp6v1h and Atp6v1f and Atp6v1c2 and Atp6v1b1 and Atp6v1e2 and Atp6v1g3 and Atp6v1a) or (Atp6v1d and Atp6v1h and Atp6v1f and Atp6v1g3 and Atp6v1b1 and Atp6v1e2 and Atp6v1a and Atp6v1c1) or (Atp6v1d and Atp6v1f and Atp6v1a and Atp6v1e2 and Atp6v1h and Atp6v1g3 and Atp6v1c1 and Atp6v1b2) or (Atp6v1d and Atp6v1f and Atp6v1g2 and Atp6v1c1 and Atp6v1b1 and Atp6v1a and Atp6v1e2 and Atp6v1h) or (Atp6v1d and Atp6v1h and Atp6v1f and Atp6v1e1 and Atp6v1c2 and Atp6v1b1 and Atp6v1a and Atp6v1g3) or (Atp6v1d and Atp6v1h and Atp6v1f and Atp6v1e1 and Atp6v1b1 and Atp6v1a and Atp6v1g1 and Atp6v1c1) or (Atp6v1d and Atp6v1h and Atp6v1f and Atp6v1e1 and Atp6v1a and Atp6v1g3 and Atp6v1c1 and Atp6v1b2) or (Atp6v1d and Atp6v1f and Atp6v1h and Atp6v1e1 and Atp6v1c2 and Atp6v1b1 and Atp6v1a and Atp6v1g1) or (Atp6v1d and Atp6v1f and Atp6v1b1 and Atp6v1a and Atp6v1e2 and Atp6v1h and Atp6v1g3 and Atp6v1c1) or (Atp6v1d and Atp6v1f and Atp6v1c2 and Atp6v1b1 and Atp6v1a and Atp6v1e2 and Atp6v1h and Atp6v1g3) or (Atp6v1d and Atp6v1h and Atp6v1f and Atp6v1g3 and Atp6v1e1 and Atp6v1c1 and Atp6v1b1 and Atp6v1a) or (Atp6v1d and Atp6v1f and Atp6v1g2 and Atp6v1b1 and Atp6v1e1 and Atp6v1c1 and Atp6v1a and Atp6v1h) or (Atp6v1d and Atp6v1h and Atp6v1f and Atp6v1g2 and Atp6v1e1 and Atp6v1c2 and Atp6v1a and Atp6v1b2) or (Atp6v1d and Atp6v1f and Atp6v1b1 and Atp6v1g3 and Atp6v1h and Atp6v1e1 and Atp6v1c1 and Atp6v1a))

11. BiGGRxn76
   hyaluronan [cytosol] ⇌ hyaluronan [lysosome]
   Genes: Hyal2 or Hyal1 or Hyal3 or Hyal4 or Cemip2 or LOC100759710 or LOC100759996 or LOC100760289 or Cemip or LOC100764094 or LOC100767253 or LOC103158809

12. choline phosphate intracellular transport
   choline phosphate c5h13no4p [cytosol] ⇌ choline phosphate c5h13no4p [lysosome]

13. CoA transport in lysosome via diffusion
   CoA [cytosol] ⇌ CoA [lysosome]

14. Intracellular Transport of Cervonic Acid, C22:6 N-3
   cervonic acid, c22:6 n-3 [lysosome] ⇌ cervonic acid, c22:6 n-3 [cytosol]

15. chondroitin sulfate A transport, extracellular to lysosome
   chondroitin sulfate a (galnac4s-glca) proteoglycan [extracellular space] → chondroitin sulfate a (galnac4s-glca) proteoglycan [lysosome]

16. chondroitin sulfate B transport, extracellular to lysosome
   chondroitin sulfate b / dermatan sulfate (idoa2s-galnac4s) proteoglycan [extracellular space] → chondroitin sulfate b / dermatan sulfate (idoa2s-galnac4s) proteoglycan [lysosome]

17. chondroitin sulfate C transport, extracellular to lysosome
   chondroitin sulfate c (galnac6s-glca) proteoglycan [extracellular space] → chondroitin sulfate c (galnac6s-glca) proteoglycan [lysosome]

18. chondroitin sulfate D transport, extracellular to lysosome
   chondroitin sulfate d (glcnac6s-glca2s) proteoglycan [extracellular space] → chondroitin sulfate d (glcnac6s-glca2s) proteoglycan [lysosome]

19. chondroitin sulfate E transport, extracellular to lysosome
   chondroitin sulfate e (galnac4,6dis-glca) proteoglycan [extracellular space] → chondroitin sulfate e (galnac4,6dis-glca) proteoglycan [lysosome]

20. DDRxns183
   maltotriose c18h32o16 [lysosome] ⇌ maltotriose c18h32o16 [extracellular space]

21. dihydrofolate reversible lysosomal transport
   7,8-dihydrofolate [cytosol] ⇌ 7,8-dihydrofolate [lysosome]

22. digalside hs intracellular transport
   digalactosylceramide [cytosol] ⇌ digalactosylceramide [lysosome]

23. L-fucose efflux from lysosome
   l-fucose [lysosome] → l-fucose [cytosol]

24. galactose efflux from lysosome
   d-galactose [lysosome] → d-galactose [cytosol]

25. glucose efflux from lysosome
   d-glucose [lysosome] → d-glucose [cytosol]

26. glucuronate transport, lysososme
   H+ [cytosol] + d-glucuronate [cytosol] ⇌ H+ [lysosome] + d-glucuronate [lysosome]
   Genes: Slc17a5

27. Glutamate transport, lysosomal
   l-glutamate(1-) [lysosome] → l-glutamate(1-) [cytosol]

28. Ganglioside Gm1 Endocytosis
   ganglioside gm1 [extracellular space] → ganglioside gm1 [lysosome]

29. guanosine facilated transport from lysosome
   guanosine [lysosome] ⇌ guanosine [cytosol]
   Genes: Slc29a3

30. H2O transport, lysosomal
   h2o [cytosol] ⇌ h2o [lysosome]

31. heparan sulfate transport, extracellular to lysosome
   heparan sulfate proteoglycan [extracellular space] → heparan sulfate proteoglycan [lysosome]

32. iduronate transport into lysososme
   H+ [cytosol] + l-iduronate [cytosol] ⇌ H+ [lysosome] + l-iduronate [lysosome]
   Genes: Slc17a5

33. keratan sulfate II (core 2) transport, extracellular to lysosome
   keratan sulfate ii (core 2-linked) [extracellular space] → keratan sulfate ii (core 2-linked) [lysosome]

34. keratan sulfate II (core 4) transport, extracellular to lysosome
   keratan sulfate ii (core 4-linked) [extracellular space] → keratan sulfate ii (core 4-linked) [lysosome]

35. keratan sulfate I transport, extracellular to lysosome
   keratan sulfate i [extracellular space] → keratan sulfate i [lysosome]

36. lactose transport from cytosol to lysosome (via autophagocytosis)
   lactose [cytosol] → lactose [lysosome]

37. mannose efflux from lysosome
   d-mannose [lysosome] → d-mannose [cytosol]

38. n2m2nmasn transport, extracellular to lysosome
   n-acetyl-beta-d-glucosaminyl-1,2-alpha-d-mannosyl-1,3-(n-acetyl-beta-d-glucosaminyl-1,2-alpha-d-mannosyl-1,6)-(n-acetyl-beta-d-glucosaminyl-1,4)-beta-d-mannosyl-1,4-n-acetyl-beta-d-glucosaminyl-r [extracellular space] → n-acetyl-beta-d-glucosaminyl-1,2-alpha-d-mannosyl-1,3-(n-acetyl-beta-d-glucosaminyl-1,2-alpha-d-mannosyl-1,6)-(n-acetyl-beta-d-glucosaminyl-1,4)-beta-d-mannosyl-1,4-n-acetyl-beta-d-glucosaminyl-r [lysosome]

39. fatty acid intracellular transport
   rtotal c [cytosol] ⇌ rtotal c [lysosome]

40. s2l2fn2m2masn transport, extracellular to lysosome
   pa6 [extracellular space] → pa6 [lysosome]

41. sphingosine intracellular transport
   sphingosine cytosol [cytosol] ⇌ sphingosine cytosol [lysosome]

42. sphingomyelin intracellular transport
   sphingomyelin betaine [cytosol] ⇌ sphingomyelin betaine [lysosome]

43. SameRxns055
   alpha-Cehc [lysosome] ⇌ alpha-Cehc [extracellular space]

44. SameRxns057
   gama-carboxyethyl-hydroxychroman [lysosome] ⇌ gama-carboxyethyl-hydroxychroman [extracellular space]

45. SameRxns059
   alpha-cehc-glucuronide [lysosome] ⇌ alpha-cehc-glucuronide [extracellular space]

46. SameRxns061
   gama-cehc-glucuronide [lysosome] ⇌ gama-cehc-glucuronide [extracellular space]

47. SameRxns112
   amp c10h12n5o7p [lysosome] ⇌ amp c10h12n5o7p [cytosol]

48. SameRxns113
   deoxyguanosine [lysosome] ⇌ deoxyguanosine [cytosol]

49. SameRxns114
   DGMP [lysosome] ⇌ dgmp c10h12n5o7p [cytosol]

50. SameRxns115
   gmp c10h12n5o8p [lysosome] ⇌ gmp c10h12n5o8p [cytosol]

51. SameRxns116
   2-deoxyadenosine [lysosome] ⇌ deoxyadenosine [cytosol]

52. SameRxns119
   ump c9h11n2o9p [lysosome] ⇌ ump c9h11n2o9p [cytosol]

53. SameRxns120
   2'-deoxycytidine [lysosome] ⇌ deoxycytidine [cytosol]

54. SameRxns121
   dtmp c10h13n2o8p [lysosome] ⇌ dtmp c10h13n2o8p [cytosol]

55. SameRxns130
   sulfate [cytosol] ⇌ sulfate [lysosome]

56. 5,6,7,8-Tetrahydrofolate transport, diffusion, lysosomal
   5,6,7,8-tetrahydrofolate [cytosol] ⇌ 5,6,7,8-tetrahydrofolate [lysosome]

57. thymidine facilated transport from lysosome
   thymidine c10h14n2o5 [lysosome] ⇌ thymidine c10h14n2o5 [cytosol]
   Genes: Slc29a3

58. Intracellular Transport of Timnodonic Acid
   5,8,11,14,17-eicosapentenoic acid [lysosome] ⇌ 5,8,11,14,17-eicosapentenoic acid [cytosol]

59. Uridine facilated transport from lysosome
   uridine [lysosome] ⇌ uridine [cytosol]
   Genes: Slc29a3

60. Intracellular Transport of 1-Gamma-Linolenoyl-Cholesterol, Cholesterol-Ester (18:3, Delta 6, 9, 12)
   1-gamma-linolenoyl-cholesterol, cholesterol-ester (18:3, delta 6, 9, 12) [cytosol] ⇌ 1-gamma-linolenoyl-cholesterol, cholesterol-ester (18:3, delta 6, 9, 12) [lysosome]

61. Intracellular Transport of 1-Timnodnoyl-Cholesterol, Cholesterol-Ester (20:5, Delta 5, 8, 11, 14, 17)
   1-timnodnoyl-cholesterol, cholesterol-ester (20:5, delta 5,8,11,14,17) [cytosol] ⇌ 1-timnodnoyl-cholesterol, cholesterol-ester (20:5, delta 5,8,11,14,17) [lysosome]

62. Intracellular Transport of Cholesteryl Docosahexanoate, Cholesterol-Ester (22:6, Delta 4, 7, 10, 13, 16, 19)
   cholesteryl docosahexanoate, cholesterol-ester (22:6, delta 4,7,10,13,16,19) [cytosol] ⇌ cholesteryl docosahexanoate, cholesterol-ester (22:6, delta 4,7,10,13,16,19) [lysosome]

63. Facilitated diffusion
   phosphate [lysosome] → phosphate [cytosol]

64. Vesicular transport
   gamma-linolenic acid [lysosome] → gamma-linolenic acid [endoplasmic reticulum]

65. Xylose efflux from lysosome
   aldehydo-d-xylose [lysosome] → aldehydo-d-xylose [cytosol]

66. dCMP transport to lysosol
   dcmp c9h12n3o7p [cytosol] ⇌ DCMP [lysosome]

67. Transport of Dephospho Coenzyme A via Diffusion, Lysosomal
   dephospho coenzyme a [lysosome] ⇌ dephospho-coa [cytosol]

68. HMR_8491
   damp c10h12n5o6p [cytosol] ⇌ damp(2-) [lysosome]

69. Transport of Gd1B
   gd1b [cytosol] ⇌ gd1b [lysosome]

70. Adenosine 3', 5'-Bisphosphate Lysosome Transport
   adenosine 3',5'-bismonophosphate [lysosome] → adenosine 3',5'-bismonophosphate [cytosol]

Genes: Slc17a5, Slc29a3, Atp6v0a4, Atp6v0b, Atp6v0c, Atp6v0e1, Atp6v0d2, Atp6v0d1, Atp6v0a1, Tcirg1, Atp6v0a2, Atp6v1d, Atp6v1f, Atp6v1e1, Atp6v1c2, Atp6v1a, Atp6v1h, Atp6v1g1, Atp6v1b2, Atp6v1g3, Atp6v1b1, Atp6v1e2, Atp6v1g2, Atp6v1c1, Hyal2, Hyal1, Hyal3, Hyal4, Cemip2, LOC100759710, LOC100759996, LOC100760289, Cemip, LOC100764094, LOC100767253, LOC103158809